ATP biosynthesis in an organism or community that the file does not name
Subsystem of akk_GCF_018847015.1 (Zhangjyfree/fast-mic-manuscript), a genome-scale metabolic model of an organism or community that the file does not name. It holds 3 reactions and 1 gene.

- H2O + ATP -> Phosphate + H+ + ADP in the cytosol. ATP phosphohydrolase (protein-secreting) (EC 7.1.2.2), encoded by NZ_CP072018_1_1353. KEGG R00086; MetaNetX MNXR96131.
- Phosphate [cytosol] + ADP [cytosol] + 4 H+ [extracellular space] -> H2O [cytosol] + 3 H+ [cytosol] + ATP [cytosol]. F(1)-ATPase (EC 7.1.2.2), encoded by NZ_CP072018_1_1353. MetaNetX MNXR96136.
- H2O [cytosol] + 2 H+ [cytosol] + ATP [cytosol] -> Phosphate [cytosol] + ADP [cytosol] + 3 H+ [extracellular space]. ATP synthase (three protons for one ATP) (EC 7.1.2.2), encoded by NZ_CP072018_1_1353.